Fatty acid metabolism - Candidatus Tokpelaia hoelldoblerii
KEGG pathway thd01212
Organism: Candidatus Tokpelaia hoelldoblerii (Prokaryotes > Bacteria > Alphaproteobacteria > Tokpelaia)
Projected from a reference pathway through KEGG orthologs, so not all of it need apply to this organism.
Class: Pathway map

[Fatty acid biosynthesis, elongation (module M00083, complete in this genome)]
1. Acetyl-[acyl-carrier protein] + Malonyl-[acyl-carrier protein] => Acetoacetyl-[acp]. Acetyl-[acyl-carrier protein] + Malonyl-[acyl-carrier protein] <=> Acetoacetyl-[acp] + CO2 + Acyl-carrier protein (R04355, EC 2.3.1.179, 2.3.1.41). Catalysed by 3-oxoacyl-[acyl-carrier-protein] synthase I: fabB (BHV28_14750); 3-oxoacyl-[acyl-carrier-protein] synthase II: fabF (BHV28_07210), fabF2 (BHV28_09560), BHV28_09570.
2. Acetoacetyl-[acp] => (3R)-3-Hydroxybutanoyl-[acyl-carrier protein]. (3R)-3-Hydroxybutanoyl-[acyl-carrier protein] + NADP+ <=> Acetoacetyl-[acp] + NADPH + H+ (R04533, EC 1.1.1.100). Catalysed by 3-oxoacyl-[acyl-carrier protein] reductase: fabG (BHV28_07190).
3. (3R)-3-Hydroxybutanoyl-[acyl-carrier protein] => But-2-enoyl-[acyl-carrier protein]. (3R)-3-Hydroxybutanoyl-[acyl-carrier protein] <=> But-2-enoyl-[acyl-carrier protein] + H2O (R04428, EC 4.2.1.59). Catalysed by 3-hydroxyacyl-[acyl-carrier protein] dehydratase / trans-2-decenoyl-[acyl-carrier protein] isomerase: fabA (BHV28_14760); 3-hydroxyacyl-[acyl-carrier-protein] dehydratase: fabZ (BHV28_07570).
4. But-2-enoyl-[acyl-carrier protein] => Butyryl-[acp]. Butyryl-[acp] + NAD+ <=> But-2-enoyl-[acyl-carrier protein] + NADH + H+ (R04429, EC 1.3.1.9). Catalysed by enoyl-[acyl-carrier protein] reductase I: fabI (BHV28_14740), fabI (BHV28_16160). Alternatively: Butyryl-[acp] + NADP+ <=> But-2-enoyl-[acyl-carrier protein] + NADPH + H+ (R04430, EC 1.3.1.10). Catalysed by enoyl-[acyl-carrier protein] reductase I: fabI.
5. Butyryl-[acp] + Malonyl-[acyl-carrier protein] => 3-Oxohexanoyl-[acp]. Butyryl-[acp] + Malonyl-[acyl-carrier protein] <=> 3-Oxohexanoyl-[acp] + CO2 + Acyl-carrier protein (R04952, EC 2.3.1.179, 2.3.1.41). Catalysed by 3-oxoacyl-[acyl-carrier-protein] synthase I: fabB; 3-oxoacyl-[acyl-carrier-protein] synthase II: fabF, fabF2, BHV28_09570.
6. 3-Oxohexanoyl-[acp] => (3R)-3-Hydroxyhexanoyl-[acyl-carrier protein]. (3R)-3-Hydroxyhexanoyl-[acyl-carrier protein] + NADP+ <=> 3-Oxohexanoyl-[acp] + NADPH + H+ (R04953, EC 1.1.1.100). Catalysed by 3-oxoacyl-[acyl-carrier protein] reductase: fabG.
7. (3R)-3-Hydroxyhexanoyl-[acyl-carrier protein] => trans-Hex-2-enoyl-[acp]. (3R)-3-Hydroxyhexanoyl-[acyl-carrier protein] <=> trans-Hex-2-enoyl-[acp] + H2O (R04954, EC 4.2.1.59). Catalysed by 3-hydroxyacyl-[acyl-carrier protein] dehydratase / trans-2-decenoyl-[acyl-carrier protein] isomerase: fabA; 3-hydroxyacyl-[acyl-carrier-protein] dehydratase: fabZ.
8. trans-Hex-2-enoyl-[acp] => Hexanoyl-[acp]. Hexanoyl-[acp] + NAD+ <=> trans-Hex-2-enoyl-[acp] + NADH + H+ (R04955, EC 1.3.1.9). Catalysed by enoyl-[acyl-carrier protein] reductase I: fabI. Alternatively: Hexanoyl-[acp] + NADP+ <=> trans-Hex-2-enoyl-[acp] + NADPH + H+ (R04956, EC 1.3.1.10). Catalysed by enoyl-[acyl-carrier protein] reductase I: fabI.
9. Hexanoyl-[acp] + Malonyl-[acyl-carrier protein] => 3-Oxooctanoyl-[acp]. Hexanoyl-[acp] + Malonyl-[acyl-carrier protein] <=> 3-Oxooctanoyl-[acp] + CO2 + Acyl-carrier protein (R04957, EC 2.3.1.179, 2.3.1.41). Catalysed by 3-oxoacyl-[acyl-carrier-protein] synthase I: fabB; 3-oxoacyl-[acyl-carrier-protein] synthase II: fabF, fabF2, BHV28_09570.
10. 3-Oxooctanoyl-[acp] => (3R)-3-Hydroxyoctanoyl-[acyl-carrier protein]. (3R)-3-Hydroxyoctanoyl-[acyl-carrier protein] + NADP+ <=> 3-Oxooctanoyl-[acp] + NADPH + H+ (R04536, EC 1.1.1.100). Catalysed by 3-oxoacyl-[acyl-carrier protein] reductase: fabG.
11. (3R)-3-Hydroxyoctanoyl-[acyl-carrier protein] => trans-Oct-2-enoyl-[acp]. (3R)-3-Hydroxyoctanoyl-[acyl-carrier protein] <=> trans-Oct-2-enoyl-[acp] + H2O (R04537, EC 4.2.1.59). Catalysed by 3-hydroxyacyl-[acyl-carrier protein] dehydratase / trans-2-decenoyl-[acyl-carrier protein] isomerase: fabA; 3-hydroxyacyl-[acyl-carrier-protein] dehydratase: fabZ.
12. trans-Oct-2-enoyl-[acp] => Octanoyl-[acp]. Octanoyl-[acp] + NAD+ <=> trans-Oct-2-enoyl-[acp] + NADH + H+ (R04958, EC 1.3.1.9). Catalysed by enoyl-[acyl-carrier protein] reductase I: fabI. Alternatively: Octanoyl-[acp] + NADP+ <=> trans-Oct-2-enoyl-[acp] + NADPH + H+ (R04959, EC 1.3.1.10). Catalysed by enoyl-[acyl-carrier protein] reductase I: fabI.
13. Octanoyl-[acp] + Malonyl-[acyl-carrier protein] => 3-Oxodecanoyl-[acp]. Octanoyl-[acp] + Malonyl-[acyl-carrier protein] <=> 3-Oxodecanoyl-[acp] + CO2 + Acyl-carrier protein (R04960, EC 2.3.1.179, 2.3.1.41). Catalysed by 3-oxoacyl-[acyl-carrier-protein] synthase I: fabB; 3-oxoacyl-[acyl-carrier-protein] synthase II: fabF, fabF2, BHV28_09570.
14. 3-Oxodecanoyl-[acp] => (3R)-3-Hydroxydecanoyl-[acyl-carrier protein]. (3R)-3-Hydroxydecanoyl-[acyl-carrier protein] + NADP+ <=> 3-Oxodecanoyl-[acp] + NADPH (R04534, EC 1.1.1.100). Catalysed by 3-oxoacyl-[acyl-carrier protein] reductase: fabG.
15. (3R)-3-Hydroxydecanoyl-[acyl-carrier protein] => trans-Dec-2-enoyl-[acp]. (3R)-3-Hydroxydecanoyl-[acyl-carrier protein] <=> trans-Dec-2-enoyl-[acp] + H2O (R04535, EC 4.2.1.59). Catalysed by 3-hydroxyacyl-[acyl-carrier protein] dehydratase / trans-2-decenoyl-[acyl-carrier protein] isomerase: fabA; 3-hydroxyacyl-[acyl-carrier-protein] dehydratase: fabZ.
16. trans-Dec-2-enoyl-[acp] => Decanoyl-[acp]. Decanoyl-[acp] + NAD+ <=> trans-Dec-2-enoyl-[acp] + NADH + H+ (R04961, EC 1.3.1.9). Catalysed by enoyl-[acyl-carrier protein] reductase I: fabI. Alternatively: Decanoyl-[acp] + NADP+ <=> trans-Dec-2-enoyl-[acp] + NADPH + H+ (R04962, EC 1.3.1.10). Catalysed by enoyl-[acyl-carrier protein] reductase I: fabI.
17. Decanoyl-[acp] + Malonyl-[acyl-carrier protein] => 3-Oxododecanoyl-[acp]. Decanoyl-[acp] + Malonyl-[acyl-carrier protein] <=> 3-Oxododecanoyl-[acp] + CO2 + Acyl-carrier protein (R04963, EC 2.3.1.179, 2.3.1.41). Catalysed by 3-oxoacyl-[acyl-carrier-protein] synthase I: fabB; 3-oxoacyl-[acyl-carrier-protein] synthase II: fabF, fabF2, BHV28_09570.
18. 3-Oxododecanoyl-[acp] => (3R)-3-Hydroxydodecanoyl-[acyl-carrier protein]. (3R)-3-Hydroxydodecanoyl-[acyl-carrier protein] + NADP+ <=> 3-Oxododecanoyl-[acp] + NADPH + H+ (R04964, EC 1.1.1.100). Catalysed by 3-oxoacyl-[acyl-carrier protein] reductase: fabG.
19. (3R)-3-Hydroxydodecanoyl-[acyl-carrier protein] => trans-Dodec-2-enoyl-[acp]. (3R)-3-Hydroxydodecanoyl-[acyl-carrier protein] <=> trans-Dodec-2-enoyl-[acp] + H2O (R04965, EC 4.2.1.59). Catalysed by 3-hydroxyacyl-[acyl-carrier protein] dehydratase / trans-2-decenoyl-[acyl-carrier protein] isomerase: fabA; 3-hydroxyacyl-[acyl-carrier-protein] dehydratase: fabZ.
20. trans-Dodec-2-enoyl-[acp] => Dodecanoyl-[acyl-carrier protein]. Dodecanoyl-[acyl-carrier protein] + NAD+ <=> trans-Dodec-2-enoyl-[acp] + NADH + H+ (R04724, EC 1.3.1.9). Catalysed by enoyl-[acyl-carrier protein] reductase I: fabI. Alternatively: Dodecanoyl-[acyl-carrier protein] + NADP+ <=> trans-Dodec-2-enoyl-[acp] + NADPH + H+ (R04725, EC 1.3.1.10). Catalysed by enoyl-[acyl-carrier protein] reductase I: fabI.
21. Dodecanoyl-[acyl-carrier protein] + Malonyl-[acyl-carrier protein] => 3-Oxotetradecanoyl-[acp]. Dodecanoyl-[acyl-carrier protein] + Malonyl-[acyl-carrier protein] <=> 3-Oxotetradecanoyl-[acp] + CO2 + Acyl-carrier protein (R04726, EC 2.3.1.179, 2.3.1.41). Catalysed by 3-oxoacyl-[acyl-carrier-protein] synthase I: fabB; 3-oxoacyl-[acyl-carrier-protein] synthase II: fabF, fabF2, BHV28_09570.
22. 3-Oxotetradecanoyl-[acp] => (3R)-3-Hydroxytetradecanoyl-[acyl-carrier protein]. (3R)-3-Hydroxytetradecanoyl-[acyl-carrier protein] + NADP+ <=> 3-Oxotetradecanoyl-[acp] + NADPH + H+ (R04566, EC 1.1.1.100). Catalysed by 3-oxoacyl-[acyl-carrier protein] reductase: fabG.
23. (3R)-3-Hydroxytetradecanoyl-[acyl-carrier protein] => trans-Tetradec-2-enoyl-[acp]. (3R)-3-Hydroxytetradecanoyl-[acyl-carrier protein] <=> trans-Tetradec-2-enoyl-[acp] + H2O (R04568, EC 4.2.1.59). Catalysed by 3-hydroxyacyl-[acyl-carrier protein] dehydratase / trans-2-decenoyl-[acyl-carrier protein] isomerase: fabA; 3-hydroxyacyl-[acyl-carrier-protein] dehydratase: fabZ.
24. trans-Tetradec-2-enoyl-[acp] => Tetradecanoyl-[acp]. Tetradecanoyl-[acp] + NAD+ <=> trans-Tetradec-2-enoyl-[acp] + NADH + H+ (R04966, EC 1.3.1.9). Catalysed by enoyl-[acyl-carrier protein] reductase I: fabI. Alternatively: Tetradecanoyl-[acp] + NADP+ <=> trans-Tetradec-2-enoyl-[acp] + NADPH + H+ (R04967, EC 1.3.1.10). Catalysed by enoyl-[acyl-carrier protein] reductase I: fabI.
25. Tetradecanoyl-[acp] + Malonyl-[acyl-carrier protein] => 3-Oxohexadecanoyl-[acp]. Tetradecanoyl-[acp] + Malonyl-[acyl-carrier protein] <=> 3-Oxohexadecanoyl-[acp] + CO2 + Acyl-carrier protein (R04968, EC 2.3.1.179, 2.3.1.41). Catalysed by 3-oxoacyl-[acyl-carrier-protein] synthase I: fabB; 3-oxoacyl-[acyl-carrier-protein] synthase II: fabF, fabF2, BHV28_09570.
26. 3-Oxohexadecanoyl-[acp] => (3R)-3-Hydroxypalmitoyl-[acyl-carrier protein]. (3R)-3-Hydroxypalmitoyl-[acyl-carrier protein] + NADP+ <=> 3-Oxohexadecanoyl-[acp] + NADPH + H+ (R04543, EC 1.1.1.100). Catalysed by 3-oxoacyl-[acyl-carrier protein] reductase: fabG.
27. (3R)-3-Hydroxypalmitoyl-[acyl-carrier protein] => trans-Hexadec-2-enoyl-[acp]. (3R)-3-Hydroxypalmitoyl-[acyl-carrier protein] <=> trans-Hexadec-2-enoyl-[acp] + H2O (R04544, EC 4.2.1.59). Catalysed by 3-hydroxyacyl-[acyl-carrier protein] dehydratase / trans-2-decenoyl-[acyl-carrier protein] isomerase: fabA; 3-hydroxyacyl-[acyl-carrier-protein] dehydratase: fabZ.
28. trans-Hexadec-2-enoyl-[acp] => Hexadecanoyl-[acp]. Hexadecanoyl-[acp] + NAD+ <=> trans-Hexadec-2-enoyl-[acp] + NADH + H+ (R04969, EC 1.3.1.9). Catalysed by enoyl-[acyl-carrier protein] reductase I: fabI. Alternatively: Hexadecanoyl-[acp] + NADP+ <=> trans-Hexadec-2-enoyl-[acp] + NADPH + H+ (R04970, EC 1.3.1.10). Catalysed by enoyl-[acyl-carrier protein] reductase I: fabI.

[Fatty acid biosynthesis, initiation (module M00082, complete in this genome)]
1. Acetyl-CoA => Malonyl-CoA. ATP + Acetyl-CoA + HCO3- <=> ADP + Orthophosphate + Malonyl-CoA (R00742, EC 6.4.1.2). Catalysed by acetyl-CoA carboxylase, biotin carboxylase subunit: accC (BHV28_10910); acetyl-CoA carboxylase carboxyl transferase subunit alpha: accA (BHV28_01540); acetyl-CoA carboxylase carboxyl transferase subunit beta: accD (BHV28_17090); acetyl-CoA carboxylase biotin carboxyl carrier protein: accB (BHV28_10920); acetyl-CoA/propionyl-CoA/long-chain acyl-CoA carboxylase, biotin carboxylase, biotin carboxyl carrier protein: BHV28_08810.
2. Malonyl-CoA => Malonyl-[acyl-carrier protein]. Malonyl-CoA + Acyl-carrier protein <=> CoA + Malonyl-[acyl-carrier protein] (R01626, EC 2.3.1.39). Catalysed by [acyl-carrier-protein] S-malonyltransferase: BHV28_07180.
3. From the substrate of step 1: Acetyl-CoA => Acetyl-[acyl-carrier protein]. Reaction R01624. No gene is listed for this step.
4. Acetyl-[acyl-carrier protein] + Malonyl-[acyl-carrier protein] => Acetoacetyl-[acp]. Reaction R04355 (fabB, fabF, fabF2, BHV28_09570), as in step 1 of module M00083.
  Alternative to steps 3-4: Acetyl-CoA + Malonyl-[acyl-carrier protein] => Acetoacetyl-[acp]. Acetyl-CoA + Malonyl-[acyl-carrier protein] <=> Acetoacetyl-[acp] + CoA + CO2 (R10707, EC 2.3.1.180). Catalysed by 3-oxoacyl-[acyl-carrier-protein] synthase III: fabH (BHV28_07790).

[Further reactions]
  Hexadecanoyl-[acp] => 3-Oxostearoyl-[acp]. Hexadecanoyl-[acp] + Malonyl-[acyl-carrier protein] <=> 3-Oxostearoyl-[acp] + Acyl-carrier protein + CO2 (R07762, EC 2.3.1.179, 2.3.1.41). Catalysed by 3-oxoacyl-[acyl-carrier-protein] synthase I: fabB; 3-oxoacyl-[acyl-carrier-protein] synthase II: fabF, fabF2, BHV28_09570.
  3-Oxostearoyl-[acp] => (3R)-3-Hydroxyoctadecanoyl-[acyl-carrier protein]. 3-Oxostearoyl-[acp] + NADPH + H+ <=> (3R)-3-Hydroxyoctadecanoyl-[acyl-carrier protein] + NADP+ (R07763, EC 1.1.1.100). Catalysed by 3-oxoacyl-[acyl-carrier protein] reductase: fabG.
  (3R)-3-Hydroxyoctadecanoyl-[acyl-carrier protein] => (2E)-Octadecenoyl-[acp]. (3R)-3-Hydroxyoctadecanoyl-[acyl-carrier protein] <=> (2E)-Octadecenoyl-[acp] + H2O (R07764, EC 2.3.1.-, 4.2.1.-). Catalysed by 3-hydroxyacyl-[acyl-carrier-protein] dehydratase: fabZ.
  (2E)-Octadecenoyl-[acp] => Octadecanoyl-[acyl-carrier protein]. (2E)-Octadecenoyl-[acp] + NADH + H+ <=> Octadecanoyl-[acyl-carrier protein] + NAD+ (R07765, EC 1.3.1.9). Catalysed by enoyl-[acyl-carrier protein] reductase I: fabI.

[Modules complete in this genome]
  Fatty acid biosynthesis, initiation (M00082)
  Fatty acid biosynthesis, elongation (M00083)
